A KEGG organism pathway
Organism: Rhodococcus aetherivorans PSBB011
Projected from a reference pathway through KEGG orthologs, so not all of it need apply to this organism.
Only part of this genome's gene assignments is listed here.

Reactions
* 3-Hydroxyanthranilate => Cinnavalininate. 2 3-Hydroxyanthranilate + 4 Oxygen <=> Cinnavalininate + 2 Superoxide + 2 Hydrogen peroxide + 2 H+ (R02670, EC 1.11.1.21). Catalysed by catalase-peroxidase: katG (JQ505_03355).
* 2-Oxoadipate => Glutaryl-CoA. 2-Oxoadipate + CoA + NAD+ <=> Glutaryl-CoA + CO2 + NADH + H+ (R01933, EC 1.2.1.-). Catalysed by dihydrolipoyl dehydrogenase: lpdA (JQ505_07960), lpdA (JQ505_10785).

This pathway is Tryptophan metabolism - Rhodococcus aetherivorans PSBB011.
KEGG pathway raet00380
Class: Metabolism > Amino acid metabolism
